Mannan Metabolism in an organism or community that the file does not name
Subsystem of B_coprocola (behzadk/ParaGEM), a genome-scale metabolic model of an organism or community that the file does not name. It holds 6 reactions and 2 genes.
The model file names no subsystems; reactions are grouped by the subsystem or pathway that their identifiers have in BiGG, VMH, KEGG or MetaCyc, so a group may be only a fragment of its pathway.

reaction | equation | compartment | EC | gene rule | PMID
GALMAN600a_e: Hydrolysis of galactomannan (extracellular) | 149 H2O + Galactomannan (n=600 repeat units mannose, alpha-1,4 man) → 150 Galactomannan(n=4 repeat units mannose, alpha-1,4 man) | extracellular space | - | EDV02008_1 | -
GALMAN600b_e: Hydrolysis of galactomannan (extracellular) | 99 H2O + Galactomannan (n=600 repeat units mannose, alpha-1,4 man) → 100 Galactomannan(n=6 repeat units mannose, alpha-1,4 man) | extracellular space | - | EDV02008_1 | -
GALMAN600c_e: Hydrolysis of galactomannan (extracellular) | 124 H2O + Galactomannan (n=600 repeat units mannose, alpha-1,4 man) → 75 Galactomannan(n=4 repeat units mannose, alpha-1,4 man) + 50 Galactomannan(n=6 repeat units mannose, alpha-1,4 man) | extracellular space | - | EDV02008_1 | -
MANA3: Mannase | H2O + Mannotetraose → D-Mannose + Mannotriose (beta-1,4) | cytosol | - | EDV02057_1 | -
MANA2: Mannase | H2O + Mannotriose (beta-1,4) → D-Mannose + Mannobiose (beta-1,4) | cytosol | - | EDV02057_1 | -
MANA1: Mannase | H2O + Mannobiose (beta-1,4) → 2 D-Mannose | cytosol | - | EDV02057_1 | -

Genes: EDV02008_1, EDV02057_1